One subsystem of AGORA2 Escherichia coli KTE97, a genome-scale metabolic model of Escherichia coli KTE97, version 2.01: 3 reactions and 2 genes.

reaction | equation | compartment | EC | gene rule | PMID
6, 7-Dihydropteridine Reductase | 6,7-dihydrobiopterin + H+ + NADH => NAD+ + 5,6,7,8-tetrahydrobiopterin | cytosol | 1.5.1.34 | WI1_RS20005 | -
GTP Cyclohydrolase I | GTP + H2O => 7,8-dihydroneopterin 3-triphosphate(4-) + Formate + H+ | cytosol | 3.5.4.16 | 1169370.3.2129_1.peg | -
NADPH:6, 7-Dihydropteridine Oxidoreductase Ec:1.5.1.34 | 6,7-dihydrobiopterin + H+ + NADPH => NADP+ + 5,6,7,8-tetrahydrobiopterin | cytosol | - | WI1_RS20005 | -

Genes: WI1_RS20005, 1169370.3.2129_1.peg

Subsystem: Tetrahydrobiopterin metabolism